Biotin metabolism in Salmonella enterica subsp enterica serovar Enteritidis str CDC 2010K 1559
Subsystem of AGORA2 Salmonella enterica subsp enterica serovar Enteritidis str CDC 2010K 1559, a genome-scale metabolic model of Salmonella enterica subsp enterica serovar Enteritidis str CDC 2010K 1559, version 2.01. It holds 17 reactions and 9 genes.

1. 8-amino-7-oxononanoate synthase (AOXSr), EC 2.3.1.47
   L-alanine + H+ + Pimeloyl-CoA <=> 8-Amino-7-oxononanoate + CO2 + CoA  (cytosol)

2. adenosylmethionine-8-amino-7-oxononanoate transaminase (AMAOTr), EC 2.6.1.62
   8-Amino-7-oxononanoate + S-Adenosyl-L-methionine <=> S-Adenosyl-4-methylthio-2-oxobutanoate + 7,8-Diaminononanoate  (cytosol)
   Genes: 886718.3.653.peg

3. dethiobiotin synthase (DBTS), EC 6.3.3.3
   ATP + CO2 + 7,8-Diaminononanoate => ADP + Dethiobiotin + 3 H+ + phosphate  (cytosol)
   Genes: 886718.3.2482.peg or 886718.3.657.peg

4. Biotin synthase (BTS4), EC 2.8.1.6
   S-Adenosyl-L-methionine + Dethiobiotin + Sulfur => Biotin + 5-Deoxyadenosine + H+ + L-methionine  (cytosol)
   Genes: 886718.3.654.peg

5. Biotin sulfoxide reductase (BSORx), EC 1.-.-.-
   d-biotin d-sulfoxide + H+ + NADH => Biotin + H2O + NAD+  (cytosol)
   Genes: SEEE1559_RS30500

6. Biotin sulfoxide reductase (BSORy), EC 1.-.-.-
   d-biotin d-sulfoxide + H+ + NADPH => Biotin + H2O + NADP+  (cytosol)
   Genes: SEEE1559_RS30500

7. biotin-carboxyl-carrier-protein:carbon-dioxide ligase (ADP-forming) (BTNCLi)
   Holocarboxylase (biotin covalent bound to Lys residue of apoC) + ATP + Bicarbonate => ADP + Carboxybiotin-carboxyl-carrier protein + H+ + phosphate  (cytosol)
   Genes: SEEE1559_RS39485 and unknown gene and SEEE1559_RS42410 and SEEE1559_RS39490

8. Malonyl-CoA methyltransferase BioC (MALCOAMT), EC 2.1.1.197
   S-Adenosyl-L-methionine + Malonyl-CoA => S-Adenosyl-L-homocysteine + Malonyl-CoA methyl ester  (cytosol)

9. Malonyl-CoA condensation catalyzed by FabH (MALCOACD)
   H+ + Malonyl-[acyl-carrier protein] + Malonyl-CoA methyl ester => 3-ketoglutaryl-ACP methyl ester + CO2 + CoA  (cytosol)

10. 3-ketoacyl-ACP-reductase (FabG) (3OAACPR1)
   3-ketoglutaryl-ACP methyl ester + H+ + NADPH => 3-hydroxyglutaryl-ACP methyl ester + NADP+  (cytosol)

11. 3-hydroxyacyl-ACP-dehydratase (FabZ) (3HACPR1)
   3-hydroxyglutaryl-ACP methyl ester => Enoylglutaryl-ACP methyl ester + H2O  (cytosol)

12. Enoyl-ACP-reductase (FabI) (EACPR1)
   Enoylglutaryl-ACP methyl ester + H+ + NADPH => Glutaryl-ACP methyl ester + NADP+  (cytosol)

13. Glutaryl-ACP condensation catalyzed by FabB or FabF (GACPCD)
   Glutaryl-ACP methyl ester + H+ + Malonyl-[acyl-carrier protein] => 3-ketopimeloyl-ACP methyl ester + acyl carrier protein + CO2  (cytosol)

14. 3-ketoacyl-ACP-reductase (FabG) (3OAACPR2)
   3-ketopimeloyl-ACP methyl ester + H+ + NADPH => 3-hydroxypimeloyl-ACP methyl ester + NADP+  (cytosol)

15. 3-hydroxyacyl-ACP-dehydratase (FabZ) (3HACPR2)
   3-hydroxypimeloyl-ACP methyl ester => Enoylpimeloyl-ACP methyl ester + H2O  (cytosol)

16. Enoyl-ACP-reductase (FabI) (EACPR2)
   Enoylpimeloyl-ACP methyl ester + H+ + NADPH => NADP+ + Pimeloyl-ACP methyl ester  (cytosol)

17. Cleavage of ester from pimeloyl-ACP methyl ester (BioH) (PMACPME), EC 3.1.1.85
   H2O + Pimeloyl-ACP methyl ester => H+ + methanol + Pimeloyl-ACP  (cytosol)
   Genes: 886718.3.1179_4.peg